Lactobacillus delbrueckii subsp. indicus DSM 15996 (Tjmoutinho/Lactobacillus): Starch and sucrose metabolism
Organism: Lactobacillus delbrueckii subsp. indicus DSM 15996
4 reactions and 6 genes.
The model file names no subsystems; reactions are grouped by the subsystem or pathway that their identifiers have in BiGG, VMH, KEGG or MetaCyc, so a group may be only a fragment of its pathway.

- H2O + Maltose → 2 D-Glucose in the cytosol. maltose glucohydrolase (EC 3.2.1.20), encoded by 1423824_._3_._peg_._722.
- H2O + maltose-6-phosphate → D-Glucose + D-glucose-6-phosphate in the cytosol. Maltose-6'-phosphate 6-phosphoglucohydrolase (EC 3.2.1.122), encoded by 1423824_._3_._peg_._458.
- Phosphate + Sucrose ⇌ D-Fructose + Glucose-1-phosphate in the cytosol. sucrose:phosphate alpha-D-glucosyltransferase (EC 2.4.1.7), encoded by 1423824_._3_._peg_._361 or 1423824_._3_._peg_._390.
- H+ + Glucose-1-phosphate + 1,3-Bisphospho-D-glycerate ⇌ 3-Phosphoglycerate + alpha-D-glucose-1,6-biphosphate in the cytosol. 3-phospho-D-glyceroyl-phosphate:alpha-D-glucose-1-phosphate 6-phosphotransferase (EC 2.7.1.106), encoded by 1423824_._3_._peg_._634 or 1423824_._3_._peg_._842.

Genes: 1423824_._3_._peg_._722, 1423824_._3_._peg_._634, 1423824_._3_._peg_._842, 1423824_._3_._peg_._458, 1423824_._3_._peg_._361, 1423824_._3_._peg_._390